Cardiolipin Biosynthesis CL(20:2(11Z,14Z)/20:5(5Z,8Z,11Z,14Z,17Z)/20:3(11Z,14Z,17Z)/20:3(11Z,14Z,17Z)) (SMP0251631)

Organism: Homo sapiens
Category: Metabolite Pathway / Metabolic

Description
Cardiolipin (CL) is an important component of the inner mitochondrial membrane where it constitutes about 20% of the total lipid composition. It is essential for the optimal function of numerous enzymes that are involved in mitochondrial energy metabolism (Wikipedia). Cardiolipin biosynthesis occurs mainly in the mitochondria, but there also exists an alternative synthesis route for CDP-diacylglycerol that takes place in the endoplasmic reticulum. This second route may supplement this pathway. All membrane-localized enzymes are coloured dark green in the image. First, dihydroxyacetone phosphate (or glycerone phosphate) from glycolysis is used by the cytosolic enzyme glycerol-3-phosphate dehydrogenase [NAD(+)] to synthesize sn-glycerol 3-phosphate. Second, the mitochondrial outer membrane enzyme glycerol-3-phosphate acyltransferase esterifies an acyl-group to the sn-1 position of sn-glycerol 3-phosphate to form 1-acyl-sn-glycerol 3-phosphate (lysophosphatidic acid or LPA). Third, the enzyme 1-acyl-sn-glycerol-3-phosphate acyltransferase converts LPA into phosphatidic acid (PA or 1,2-diacyl-sn-glycerol 3-phosphate) by esterifying an acyl-group to the sn-2 position of the glycerol backbone. PA is then transferred to the inner mitochondrial membrane to continue cardiolipin synthesis. Fourth, magnesium-dependent phosphatidate cytidylyltransferase catalyzes the conversion of PA into CDP-diacylglycerol. Fifth, CDP-diacylglycerol--glycerol-3-phosphate 3-phosphatidyltransferase synthesizes phosphatidylglycerophosphate (PGP). Sixth, phosphatidylglycerophosphatase and protein-tyrosine phosphatase dephosphorylates PGP to form phosphatidylglycerol (PG). Last, cardiolipin synthase catalyzes the synthesis of cardiolipin by transferring a phosphatidyl group from a second CDP-diacylglycerol to PG. It requires a divalent metal cation cofactor.

Reactions among these elements
1. Dihydroxyacetone phosphate + NADH => Glycerol 3-phosphate + NAD; catalyst: Glycerol-3-phosphate dehydrogenase [NAD(+)], cytoplasmic (GPD1)
2. Eicosadienoyl-CoA + Glycerol 3-phosphate => Coenzyme A + LysoPA(20:2(11Z,14Z)/0:0); catalyst: Glycerol-3-phosphate acyltransferase (GPAM)
3. LysoPA(20:2(11Z,14Z)/0:0) + Eicosapentaenoyl-CoA => Coenzyme A + PA(20:2(11Z,14Z)/20:5(5Z,8Z,11Z,14Z,17Z)); catalyst: 1-Acyl-sn-glycerol-3-phosphate acyltransferase epsilon

Proteins
Glycerol-3-phosphate dehydrogenase [NAD(+)], cytoplasmic (GPD1, P21695); 1-Acyl-sn-glycerol-3-phosphate acyltransferase epsilon (AGPAT5, Q9NUQ2); Phosphatidate cytidylyltransferase 2 (CDS2, O95674); CDP-diacylglycerol--glycerol-3-phosphate 3-phosphatidyltransferase, mitochondrial (PGS1, Q32NB8); Phosphatidylglycerophosphatase and protein-tyrosine phosphatase 1 (PTPMT1, Q8WUK0); Cardiolipin synthase (CRLS1, Q9UJA2); Glycerol-3-phosphate acyltransferase

Genes in the diagram
GPAM

Metabolites
Coenzyme A; Cytidine monophosphate; Cytidine triphosphate; Dihydroxyacetone phosphate; Eicosadienoyl-CoA; Eicosapentaenoyl-CoA; Glycerol 3-phosphate; Hydrogen Ion; LysoPA(20:2(11Z,14Z)/0:0); NAD; NADH; PA(20:2(11Z,14Z)/20:5(5Z,8Z,11Z,14Z,17Z)); PG(16:0/16:0); Phosphate; Pyrophosphate; Water

References
PMID 16678169, PMID 21173190, PMID 22409430, PMID 16460752, PMID 24549054, PMID 7772607, PMID 14702039, PMID 17974005